10-trans-heptadecenoyl-CoA degradation (reductase-dependent, yeast) in an organism or community that the file does not name
Subsystem of Oscillatoria-nigro-viridis (paromita98/RECONSTRUCTION-OF-GENOME-SCALE-METABOLIC-MODEL), a genome-scale metabolic model of an organism or community that the file does not name. It holds 5 reactions.

- H+ + O2 + strcoa => H2O2 + (2E)-Octadecenoyl-CoA in the cytosol. acyl-CoA oxidase (octadecanoyl-CoA), peroxisomal (EC 1.3.3.6), no gene assigned.
- O2 + Palmitoyl-CoA => H2O2 + (2E)-Hexadecenoyl-CoA in the cytosol. acyl-CoA oxidase (hexadecanoyl-CoA), peroxisomal (EC 1.3.3.6), no gene assigned.
- O2 + Myristoyl-CoA => H2O2 + (2E)-Tetradecenoyl-CoA in the cytosol. acyl-CoA oxidase (EC 1.3.3.6), no gene assigned.
- O2 + Lauroyl-CoA => H2O2 + (2E)-Dodecenoyl-CoA in the cytosol. acyl-CoA oxidase (dodecanoyl-CoA), peroxisomal (EC 1.3.3.6), no gene assigned.
- O2 + Decanoyl-CoA => H2O2 + (2E)-Decenoyl-CoA in the cytosol. acyl-CoA oxidase (decanoyl-CoA), peroxisomal (EC 1.3.3.6), no gene assigned.